Path2Models BMID000000140615: C5-Branched dibasic acid metabolism
Organism: Nitrosospira multiformis (strain ATCC 25196 / NCIMB 11849)
5 reactions and 7 genes.
The model assigns no subsystems; reactions are grouped by the KEGG pathway of their KEGG reaction, so a group may be only a fragment of its pathway. Arrows are two-way because the pipeline did not curate directions.

1. R03898, EC 4.2.1.35
   H2O + citraconate(2-) <=> D-erythro-3-methylmalate(2-)  (intracellular)
   Genes: Nmul_A1919 or Nmul_A1921
   KEGG R03898

2. (2R,3S)-3-methylmalate:NAD+ oxidoreductase, EC 1.1.1.85, 1.1.1.n5
   NADH(2-) + CO(2) + 2-oxobutanoate <=> D-erythro-3-methylmalate(2-) + NAD(+)  (intracellular)
   Genes: Nmul_A1918
   KEGG R00994

3. (R)-2-Methylmalate hydro-lyase, EC 4.2.1.35
   H2O + citraconate(2-) <=> D-citramalate(2-)  (intracellular)
   Genes: Nmul_A1919 or Nmul_A1921
   KEGG R03896

4. pyruvate:pyruvate acetaldehydetransferase (decarboxylating), EC 2.2.1.6, 4.1.3.18
   H(+) + 2 pyruvate <=> CO(2) + 2-acetyllactate  (intracellular)
   Genes: Nmul_A0473 or Nmul_A0474
   KEGG R00006, R00226

5. Itaconate:CoA ligase (ADP-forming), EC 6.2.1.5
   CoA + itaconate(2-) + ATP <=> itaconyl-CoA(5-) + ADP + phosphate  (intracellular)
   Genes: Nmul_A1995 or Nmul_A1996
   KEGG R02404